Path2Models BMID000000142662: Vitamin B6 metabolism
Organism: Corynebacterium pseudotuberculosis (strain I19)
9 reactions and 5 genes.
The model assigns no subsystems; reactions are grouped by the KEGG pathway of their KEGG reaction, so a group may be only a fragment of its pathway. Arrows are two-way because the pipeline did not curate directions.

1. ATP:pyridoxal 5'-phosphotransferase (MNXR4534_i), EC 2.7.1.35
   H(+) + pyridoxamine 5'-phosphate(1-) + ADP <-> ATP + pyridoxaminium(1+)  (intracellular)
   Genes: CpI19_1530

2. pyridoxamine-5'-phosphate phosphohydrolase (MNXR3064_i), EC 3.1.3.74
   H2O + pyridoxamine 5'-phosphate(1-) <-> pyridoxaminium(1+) + phosphate  (intracellular)
   Genes: CpI19_1530

3. ATP:pyridoxine 5'-phosphotransferase (MNXR4539_i), EC 2.7.1.-, 2.7.1.35
   H(+) + pyridoxine 5'-phosphate(2-) + ADP <-> ATP + pyridoxine  (intracellular)
   Genes: CpI19_1530

4. pyridoxine-5'-phosphate phosphohydrolase (MNXR4141_i), EC 3.1.3.74
   H2O + pyridoxine 5'-phosphate(2-) <-> pyridoxine + phosphate  (intracellular)
   Genes: CpI19_1530

5. O-Phospho-4-hydroxy-L-threonine phospho-lyase (adding water) (MNXR239_i), EC 4.2.3.1
   H2O + 4-(phosphonooxy)-L-threonine <-> 4-hydroxy-L-threonine + phosphate  (intracellular)
   Genes: CpI19_1484

6. O-Phospho-4-hydroxy-L-threonine:2-oxoglutarate aminotransferase (MNXR32039_i), EC 2.6.1.52
   2-oxoglutarate + 4-(phosphonooxy)-L-threonine <-> (R)-3-hydroxy-2-oxo-4-(phosphonatoooxy)butanoate + L-glutamate  (intracellular)
   Genes: CpI19_0603

7. Pyridoxal 5-phosphate synthase (MNXR60414_i), EC 4.3.3.6
   H(+) + pyridoxal 5'-phosphate + 3 H2O + L-glutamate + phosphate <-> D-ribulose 5-phosphate(2-) + L-glutamine zwitterion + D-glyceraldehyde 3-phosphate  (intracellular)
   Genes: CpI19_0132 or CpI19_0131

8. ATP:pyridoxal 5'-phosphotransferase (MNXR4538_i), EC 2.7.1.35
   H(+) + pyridoxal 5'-phosphate + ADP <-> ATP + pyridoxal  (intracellular)
   Genes: CpI19_1530

9. pyridoxal-5'-phosphate phosphohydrolase (MNXR4543_i), EC 3.1.3.74
   pyridoxal + phosphate <-> pyridoxal 5'-phosphate + H2O  (intracellular)
   Genes: CpI19_1530